Reactions with no subsystem in Escherichia coli (genome 562.63049) (part 4 of 5)
Subsystem of BiGGr 562_63049, a genome-scale metabolic model of Escherichia coli (genome 562.63049). It holds 579 reactions and 253 genes.

349. Ribonucleoside-diphosphate reductase (GDP) (__Ecoli_panGEMs__RNDR2)
   GDP(3-) + Reduced thioredoxin => dGDP(3-) + water + Oxidized thioredoxin  (cytosol)
   Genes: (FCEPGJIK_01789 and FCEPGJIK_03427 and FCEPGJIK_03426) or (FCEPGJIK_03058 and FCEPGJIK_03427 and FCEPGJIK_03426)

350. Hydrogen peroxide reductase (thioredoxin) (__Ecoli_panGEMs__THIORDXi)
   hydrogen peroxide + Reduced thioredoxin => 2 water + Oxidized thioredoxin  (cytosol)
   Genes: (FCEPGJIK_01789 and FCEPGJIK_03164) or FCEPGJIK_04270 or (FCEPGJIK_03058 and FCEPGJIK_03164)

351. DsbD reductase (__Ecoli_panGEMs__DSBDR)
   Fused thiol:disulfide interchange protein (oxidized) + Reduced thioredoxin => Fused thiol:disulfide interchange protein (reduced) + Oxidized thioredoxin  (cytosol)
   Genes: (FCEPGJIK_03058 and FCEPGJIK_01321) or (FCEPGJIK_01789 and FCEPGJIK_01321)

352. Heme O synthase (__Ecoli_panGEMs__HEMEOS)
   2-trans,6-trans-farnesyl diphosphate(3-) + water + ferroheme b(2-) => ferroheme o(2-) + diphosphate(3-)  (cytosol)
   Genes: FCEPGJIK_00661

353. isochorismate synthase (ICHORS:2)
   chorismate(2-) => isochorismate(2-)  (cytosol)
   Genes: FCEPGJIK_00526

354. Dihydroneopterin monophosphate dephosphorylase (__Ecoli_panGEMs__DNMPPA)
   7,8-dihydroneopterin 3'-phosphate(2-) + water => Dihydroneopterin + hydrogenphosphate  (cytosol)

355. Dihydroneopterin epimerase (__Ecoli_panGEMs__DHNPTE)
   Dihydroneopterin <=> 7,8-dihydromonapterin  (cytosol)
   Genes: FCEPGJIK_02532

356. Cyanide sulfurtransferase (__Ecoli_panGEMs__CYANST)
   hydrogen cyanide + Thiosulfate => hydron + sulfite + thiocyanate  (cytosol)
   Genes: FCEPGJIK_02186 or FCEPGJIK_02981 or FCEPGJIK_03119

357. GDP-D-mannose dehydratase (__Ecoli_panGEMs__GMAND)
   GDP-alpha-D-mannose(2-) => Ecoli_panGEMs__gdpofuc_DUP1 + water  (cytosol)
   Genes: FCEPGJIK_00115

358. GDP-4-dehydro-6-deoxy-D-mannose epimerase (__Ecoli_panGEMs__GDMANE)
   Ecoli_panGEMs__gdpofuc_DUP1 => GDP-4-dehydro-6-deoxy-alpha-D-mannose(2-)  (cytosol)
   Genes: FCEPGJIK_00133

359. glutaminase (GLUN_1)
   L-glutamine + water => L-glutamate(1-) + ammonium  (cytosol)
   Genes: FCEPGJIK_00603 or FCEPGJIK_04104

360. DTDP-4-amino-4,6-dideoxy-D-glucose transaminase (__Ecoli_panGEMs__TDPAGTA)
   dTDP-4-dehydro-6-deoxy-alpha-D-glucose(2-) + L-glutamate(1-) => 2-oxoglutarate(2-) + DTDP-4-amino-4,6-dideoxy-D-galactose  (cytosol)
   Genes: FCEPGJIK_01779

361. L-ascorbate 6-phosphate lactonase (__Ecoli_panGEMs__ASCBPL)
   L-ascorbate-6-phosphate + water => 3-dehydro-L-gulonate 6-phosphate + hydron  (cytosol)
   Genes: FCEPGJIK_01259

362. Phosphonate hydrogenase (periplasm) (PPTHpp)
   water + hydrogenphosphite => dihydrogen + hydrogenphosphate  (periplasm)
   Genes: FCEPGJIK_00714

363. Cyanide sulfurtransferase (periplasmic) (__Ecoli_panGEMs__CYANSTpp)
   hydrogen cyanide + Thiosulfate => hydron + sulfite + thiocyanate  (periplasm)
   Genes: FCEPGJIK_03944

364. superoxide dismutase (SPODMpp), EC 1.15.1.1
   2 hydron + 2 superoxide => hydrogen peroxide + dioxygen  (periplasm)
   Genes: FCEPGJIK_04200

365. Core oligosaccharide lipid A:hexadecanoate transferase (n-C16:0) (extracellular membrane) (__Ecoli_panGEMs__LIPAHT2ex)
   Core oligosaccharide lipid A + hydron + hexadecanoate => water + Hepta-acylated core oligosaccharide lipid A (E. coli)  (extracellular space)
   Genes: FCEPGJIK_00497

366. Lipid A:hexadecanoate transferase (n-C16:0) (extracellular membrane) (__Ecoli_panGEMs__LIPAHTex)
   hydron + hexadecanoate + (Kdo)2-lipid A(6-) (E. coli) => water + Hepta-acylated KDO(2)-lipid (A)  (extracellular space)
   Genes: FCEPGJIK_00497

367. Enterobacterial common antigen polymerase (periplasm) (__Ecoli_panGEMs__ECAP1pp)
   2 alpha-D-FucNAc4-(1->4)-beta-D-ManNAcA-(1->4)-D-GlcNAc-undecaprenyl diphosphate(3-) => (enterobacterial common antigen)x2 undecaprenyl-diphosphate + hydron + ditrans,polycis-undecaprenyl diphosphate(3-)  (periplasm)
   Genes: FCEPGJIK_01785 and FCEPGJIK_01776

368. Enterobacterial common antigen polymerase (periplasm) (__Ecoli_panGEMs__ECAP2pp)
   (enterobacterial common antigen)x2 undecaprenyl-diphosphate + alpha-D-FucNAc4-(1->4)-beta-D-ManNAcA-(1->4)-D-GlcNAc-undecaprenyl diphosphate(3-) => (enterobacterial common antigen)x3 undecaprenyl-diphosphate + hydron + ditrans,polycis-undecaprenyl diphosphate(3-)  (periplasm)
   Genes: FCEPGJIK_01785 and FCEPGJIK_01776

369. Enterobacterial common antigen polymerase (periplasm) (__Ecoli_panGEMs__ECAP3pp)
   (enterobacterial common antigen)x3 undecaprenyl-diphosphate + alpha-D-FucNAc4-(1->4)-beta-D-ManNAcA-(1->4)-D-GlcNAc-undecaprenyl diphosphate(3-) => (enterobacterial common antigen)x4 undecaprenyl-diphosphate + hydron + ditrans,polycis-undecaprenyl diphosphate(3-)  (periplasm)
   Genes: FCEPGJIK_01785 and FCEPGJIK_01776

370. Enterobacterial common antigen (x4) O-antigen ligase (periplasm) (__Ecoli_panGEMs__ECA4OALpp)
   Core oligosaccharide lipid A + (enterobacterial common antigen)x4 undecaprenyl-diphosphate => (enterobacterial common antigen)x4 core oligosaccharide lipid A + hydron + ditrans,polycis-undecaprenyl diphosphate(3-)  (periplasm)
   Genes: GAP

371. Lipid A core kinase (periplasm) (__Ecoli_panGEMs__COLIPAKpp)
   Core oligosaccharide lipid A + ditrans,polycis-undecaprenyl diphosphate(3-) => Core oligosaccharide lipid A diphosphate + ditrans,polycis-undecaprenyl phosphate(2-)  (periplasm)
   Genes: FCEPGJIK_03488

372. Fe(III)hydroxamate reductase (__Ecoli_panGEMs__FE3HOXR3)
   2 Fe(III)hydroxamate + 1,5-dihydroriboflavin => 2 iron(2+) + 2 Fe(III)hydoxamate, unloaded + 2 hydron + riboflavin  (cytosol)

373. Fe-enterobactin reduction (Fe(III)-unloading) (__Ecoli_panGEMs__FEENTERR3)
   2 Fe-enterobactin + 1,5-dihydroriboflavin => 2 enterobactin + 2 iron(2+) + 2 hydron + riboflavin  (cytosol)

374. 4-amino-4-deoxy-L-arabinotransferase (LPS lipid A modification, periplasmic face of membrane)) (__Ecoli_panGEMs__LA4NTpp)
   Core oligosaccharide lipid A + Undecaprenyl phosphate-4-amino-4-deoxy-L-arabinose => 4-Amino-4-deoxy-L-arabinose modified core oligosaccharide lipid A + ditrans,polycis-undecaprenyl phosphate(2-)  (periplasm)
   Genes: FCEPGJIK_03402

375. N-Acetyl-D-glucosamine(anhydrous)N-Acetylmuramyl-tetrapeptide amidase (__Ecoli_panGEMs__AGM4PA)
   N-Acetyl-D-glucosamine(anhydrous)N-Acetylmuramyl-tetrapeptide + water => L-alanine-D-glutamate-meso-2,6-diaminoheptanedioate-D-alanine + N-Acetyl-D-glucosamine(anhydrous)N-Acetylmuramic acid  (cytosol)
   Genes: FCEPGJIK_00959

376. Tetrapeptide L,D-carboxypeptidase (__Ecoli_panGEMs__4PCP)
   L-alanine-D-glutamate-meso-2,6-diaminoheptanedioate-D-alanine + water => L-alanine-D-glutamate-meso-2,6-diaminoheptanedioate + D-alanine  (cytosol)
   Genes: FCEPGJIK_03813

377. L-alanyl-gamma-D-glutamyl-meso-diaminopimelate hydrolase (__Ecoli_panGEMs__LADGMDH)
   L-alanine-D-glutamate-meso-2,6-diaminoheptanedioate + water => meso-2,6-diaminopimelic acid dizwitterion + L-alanyl-D-glutamate(1-)  (cytosol)
   Genes: FCEPGJIK_03962

378. UDP-N-acetylmuramate:L-alanyl-gamma-D-glutamyl-meso-diaminopimelate ligase (__Ecoli_panGEMs__UM3PL)
   L-alanine-D-glutamate-meso-2,6-diaminoheptanedioate + ATP(4-) + UDP-N-acetyl-alpha-D-muramate(3-) => ADP(3-) + hydron + hydrogenphosphate + UDP-N-acetyl-alpha-D-muramoyl-L-alanyl-D-gamma-glutamyl-meso-2,6-diaminoheptanedioate(4-)  (cytosol)
   Genes: FCEPGJIK_01212

379. D-Amino acid dehydrogenase (__Ecoli_panGEMs__DAAD)
   D-alanine + Flavin adenine dinucleotide oxidized + water => FADH2(2-) + ammonium + pyruvate  (cytosol)
   Genes: FCEPGJIK_03808

380. UDP-N-acetylmuramate:L-alanyl-gamma-D-glutamyl-meso-diaminopimelate-D-alanine ligase (__Ecoli_panGEMs__UM4PL)
   L-alanine-D-glutamate-meso-2,6-diaminoheptanedioate-D-alanine + ATP(4-) + UDP-N-acetyl-alpha-D-muramate(3-) => ADP(3-) + hydron + hydrogenphosphate + UDP-N-acetylmuramoyl-L-alanyl-D-gamma-glutamyl-meso-2,6-diaminopimelate-D-alanine  (cytosol)
   Genes: FCEPGJIK_01212

381. UDP-N-acetylmuramoyl-L-alanyl-D-gamma-glutamyl-meso-2,6-diaminopimelate-D-alanine L,D-carboxypeptidase (__Ecoli_panGEMs__UM4PCP)
   water + UDP-N-acetylmuramoyl-L-alanyl-D-gamma-glutamyl-meso-2,6-diaminopimelate-D-alanine => D-alanine + UDP-N-acetyl-alpha-D-muramoyl-L-alanyl-D-gamma-glutamyl-meso-2,6-diaminoheptanedioate(4-)  (cytosol)
   Genes: FCEPGJIK_03813

382. N-Acetyl-D-glucosamine(anhydrous)N-Acetylmuramyl beta -1,4-N-acetylglucosaminidase (__Ecoli_panGEMs__AGMH)
   N-Acetyl-D-glucosamine(anhydrous)N-Acetylmuramic acid + water => N-acetyl-D-glucosamine + 1,6-anhydro-N-acetyl-beta-muramate  (cytosol)
   Genes: FCEPGJIK_03749

383. 2,3-diaminopropionate amonnia lyase (__Ecoli_panGEMs__DAPAL)
   2,3-diaminopropionate + water => 2 ammonium + pyruvate  (cytosol)
   Genes: FCEPGJIK_02786

384. Aerobactin reductase (__Ecoli_panGEMs__ARBTNR3)
   2 Aerobactin + 1,5-dihydroriboflavin => 2 aerobactinate(3-) + 2 iron(2+) + 2 hydron + riboflavin  (cytosol)

385. Ferroxamine reductase (__Ecoli_panGEMs__FEOXAMR3)
   2 Generic ferrioxamine-Fe-III + 1,5-dihydroriboflavin => 2 iron(2+) + 2 Ferroxamine minus Fe(3) + 2 hydron + riboflavin  (cytosol)
   Genes: FCEPGJIK_01104

386. Ferrichrome reductase (__Ecoli_panGEMs__FECRMR3)
   2 Ferrichrome + 1,5-dihydroriboflavin => 2 iron(2+) + 2 Ferrichrome minus Fe(III) + 2 hydron + riboflavin  (cytosol)

387. Coprogen(Fe(III)) reductase (__Ecoli_panGEMs__CPGNR3)
   2 Coprogen + 1,5-dihydroriboflavin => 2 Coprogen unloaded (no Fe(III)) + 2 iron(2+) + 2 hydron + riboflavin  (cytosol)

388. Alpha-amylase (__Ecoli_panGEMs__AAMYL)
   1,4-alpha-D-glucan => Maltohexaose  (cytosol)
   Genes: FCEPGJIK_04483

389. Alpha-amylase (periplasm) (__Ecoli_panGEMs__AAMYLpp)
   1,4-alpha-D-glucan => Maltohexaose  (periplasm)
   Genes: FCEPGJIK_02022

390. N-Acetyl-D-glucosamine(anhydrous)N-Acetylmuramyl-tetrapeptide L,D-carboxypeptidase (__Ecoli_panGEMs__AGM4PCP)
   N-Acetyl-D-glucosamine(anhydrous)N-Acetylmuramyl-tetrapeptide + water => D-alanine + N-Acetyl-D-glucosamine(anhydrous)N-Acetylmuramyl-tripeptide  (cytosol)
   Genes: FCEPGJIK_03813

391. N-Acetyl-D-glucosamine(anhydrous)N-Acetylmuramyl-tripeptide amidase (__Ecoli_panGEMs__AGM3PA)
   N-Acetyl-D-glucosamine(anhydrous)N-Acetylmuramyl-tripeptide + water => L-alanine-D-glutamate-meso-2,6-diaminoheptanedioate + N-Acetyl-D-glucosamine(anhydrous)N-Acetylmuramic acid  (cytosol)
   Genes: FCEPGJIK_00959

392. N-Acetyl-D-glucosamine(anhydrous)N-Acetylmuramyl-tripeptide beta -1,4-N-acetylglucosaminidase (__Ecoli_panGEMs__AGM3PH)
   N-Acetyl-D-glucosamine(anhydrous)N-Acetylmuramyl-tripeptide + water => N-acetyl-D-glucosamine + 1,6-anhydrous-N-Acetylmuramyl-tripeptide  (cytosol)
   Genes: FCEPGJIK_03749

393. Anhydrous-N-Acetylmuramyl-tripeptide amidase (__Ecoli_panGEMs__AM3PA)
   1,6-anhydrous-N-Acetylmuramyl-tripeptide + water => L-alanine-D-glutamate-meso-2,6-diaminoheptanedioate + 1,6-anhydro-N-acetyl-beta-muramate  (cytosol)
   Genes: FCEPGJIK_00959

394. Selenophosphate synthase (__Ecoli_panGEMs__SELNPS)
   ATP(4-) + water + selanide => adenosine 5'-monophosphate(2-) + hydrogenphosphate + Selenophosphate  (cytosol)
   Genes: FCEPGJIK_04322

395. selenophosphate:O-phospho-L-seryl-tRNASec selenium transferase (__Ecoli_panGEMs__R08224)
   Ecoli_panGEMs__C16638 + water + Selenophosphate => 2 hydrogenphosphate + Ecoli_panGEMs__sectrna  (cytosol)
   Genes: FCEPGJIK_01999

396. Undecaprenyl phosphate-L-Ara4FN transferase (__Ecoli_panGEMs__UPLA4FNT)
   ditrans,polycis-undecaprenyl phosphate(2-) + UDP-4-deoxy-4-formamido-beta-L-arabinopyranose(2-) => Undecaprenyl phosphate-4-amino-4-formyl-L-arabinose + UDP(3-)  (cytosol)
   Genes: FCEPGJIK_03405

397. Undecaprenyl phosphate-L-Ara4FN formylase (__Ecoli_panGEMs__UPLA4FNF)
   water + Undecaprenyl phosphate-4-amino-4-formyl-L-arabinose => formate + Undecaprenyl phosphate-4-amino-4-deoxy-L-arabinose  (cytosol)
   Genes: FCEPGJIK_03403

398. Heptosyltransferase II (LPS core synthesis) (__Ecoli_panGEMs__HEPT2)
   ADP-L-glycero-beta-D-manno-heptose(2-) + heptosyl-(KDO)2-lipid A(6-) => ADP(3-) + hydron + Heptosyl-heptosyl-kdo2-lipidA  (cytosol)
   Genes: FCEPGJIK_01963

399. LPS heptose kinase I (LPS core synthesis) (__Ecoli_panGEMs__HEPK1)
   ATP(4-) + Heptosyl-heptosyl-kdo2-lipidA => ADP(3-) + hydron + Phospho-heptosyl-heptosyl-kdo2-lipidA  (cytosol)
   Genes: FCEPGJIK_01955

400. Heptosyltransferase III (LPS core synthesis) (__Ecoli_panGEMs__HEPT3)
   ADP-L-glycero-beta-D-manno-heptose(2-) + Phospho-heptosyl-heptosyl-kdo2-lipidA => ADP(3-) + hydron + Heptosyl-phospho-heptosyl-heptosyl-kdo2-lipidA  (cytosol)
   Genes: FCEPGJIK_01953

401. LPS heptose kinase II (LPS core synthesis) (__Ecoli_panGEMs__HEPK2)
   ATP(4-) + Heptosyl-phospho-heptosyl-heptosyl-kdo2-lipidA => ADP(3-) + hydron + Phospho-heptosyl-phospho-heptosyl-heptosyl-kdo2-lipidA  (cytosol)
   Genes: GAP

402. 3-deoxy-D-manno-octulosonic acid transferase III (LPS core biosynthesis) (__Ecoli_panGEMs__MOAT3C)
   CMP-3-deoxy-beta-D-manno-octulosonate(2-) + Phospho-heptosyl-phospho-heptosyl-heptosyl-kdo2-lipidA => cytidine 5'-monophosphate(2-) + hydron + Kdo-phospho-heptosyl-phospho-heptosyl-heptosyl-kdo2-lipidA  (cytosol)
   Genes: GAP

403. Rhamnosyltransferase I (LPS core biosynthesis) (__Ecoli_panGEMs__RHAT1)
   dTDP-6-deoxy-beta-L-mannose(2-) + Kdo-phospho-heptosyl-phospho-heptosyl-heptosyl-kdo2-lipidA => dTDP(3-) + hydron + Inner core oligosaccharide lipid A (E coli)  (cytosol)
   Genes: GAP

404. Glucosyltransferase I (LPS core synthesis) (__Ecoli_panGEMs__GLCTR1)
   Inner core oligosaccharide lipid A (E coli) + UDP-alpha-D-glucose(2-) => Glucosyl-inner core oligosaccharide lipid A + hydron + UDP(3-)  (cytosol)
   Genes: FCEPGJIK_01954

405. Galactosyltransferase I (LPS core synthesis) (__Ecoli_panGEMs__GALT1)
   Glucosyl-inner core oligosaccharide lipid A + UDP-alpha-D-glucose(2-) => Galactosyl-glucosyl-inner core oligosaccharide lipid A + hydron + UDP(3-)  (cytosol)
   Genes: GAP

406. Glucosyltransferase II (LPS core synthesis) (__Ecoli_panGEMs__GLCTR2)
   Galactosyl-glucosyl-inner core oligosaccharide lipid A + UDP-alpha-D-glucose(2-) => Glucosyl-galactosyl-glucosyl-inner core oligosaccharide lipid A + hydron + UDP(3-)  (cytosol)
   Genes: GAP

407. Glucosyltransferase III (LPS core synthesis) (__Ecoli_panGEMs__GLCTR3)
   Glucosyl-galactosyl-glucosyl-inner core oligosaccharide lipid A + UDP-alpha-D-glucose(2-) => Glucosyl-glucosyl-galactosyl-glucosyl-inner core oligosaccharide lipid A + hydron + UDP(3-)  (cytosol)
   Genes: GAP

408. Heptosyltransferase IV (LPS core synthesis) (__Ecoli_panGEMs__HEPT4)
   ADP-L-glycero-beta-D-manno-heptose(2-) + Glucosyl-glucosyl-galactosyl-glucosyl-inner core oligosaccharide lipid A => ADP(3-) + Core oligosaccharide lipid A + hydron  (cytosol)
   Genes: GAP

409. ATP maintenance requirement (ATPM:2)
   ATP(4-) + water => ADP(3-) + hydron + hydrogenphosphate  (cytosol)
   Genes: FCEPGJIK_00470 or FCEPGJIK_01290

410. Phosphoribosylaminoimidazole synthase (__Ecoli_panGEMs__PRAIS)
   ATP(4-) + 2-formamido-N(1)-(5-O-phosphonato-beta-D-ribosyl)acetamidine => ADP(3-) + 5-amino-1-(5-phospho-D-ribosyl)imidazole + 2 hydron + hydrogenphosphate  (cytosol)
   Genes: FCEPGJIK_03145

411. Phosphoribosylaminoimidazole carboxylase (__Ecoli_panGEMs__AIRC2)
   5-amino-1-(5-phospho-D-ribosyl)imidazole + ATP(4-) + hydrogencarbonate => 5-carboxylatoamino-1-(5-O-phosphonato-D-ribosyl)imidazole(3-) + ADP(3-) + hydron + hydrogenphosphate  (cytosol)
   Genes: FCEPGJIK_00569

412. Phospholipase A1 (phosphatidylethanolamine, n-C14:0) (periplasm) (__Ecoli_panGEMs__PLIPA1E140pp)
   water + Phosphatidylethanolamine (ditetradecanoyl, n-C14:0) => PE(0:0/14:0) + hydron + tetradecanoate  (periplasm)
   Genes: FCEPGJIK_01746

413. Phospholipase A1 (phosphatidylethanolamine, n-C16:1) (periplasm) (__Ecoli_panGEMs__PLIPA1E161pp)
   water + Phosphatidylethanolamine (dihexadec-9enoyl, n-C16:1) => 2-Acyl-sn-glycero-3-phosphoethanolamine (n-C16:1) + hydron + palmitoleate  (periplasm)
   Genes: FCEPGJIK_01746

414. Lysophospholipase L2 (2-acylglycerophosphoglycerol, n-C16:1) (__Ecoli_panGEMs__LPLIPAL2G161)
   2-Acyl-sn-glycero-3-phosphoglycerol (n-C16:1) + water => sn-glycero-3-phosphoglycerol(1-) + hydron + palmitoleate  (cytosol)
   Genes: FCEPGJIK_01742

415. Lysophospholipase L2 (2-acylglycerophosphoglycerol, n-C18:1) (__Ecoli_panGEMs__LPLIPAL2G181)
   2-Acyl-sn-glycero-3-phosphoglycerol (n-C18:1) + water => sn-glycero-3-phosphoglycerol(1-) + hydron + oleate  (cytosol)
   Genes: FCEPGJIK_01742

416. Lysophospholipase L2 (2-acylglycerophosphoethanolamine, n-C14:1) (__Ecoli_panGEMs__LPLIPAL2E141)
   2-Acyl-sn-glycero-3-phosphoethanolamine (n-C14:1) + water => glycerophosphatidylethanolamine + hydron + myristoleate  (cytosol)
   Genes: FCEPGJIK_01742

417. Lysophospholipase L2 (2-acylglycerophosphoethanolamine, n-C16:1) (__Ecoli_panGEMs__LPLIPAL2E161)
   2-Acyl-sn-glycero-3-phosphoethanolamine (n-C16:1) + water => glycerophosphatidylethanolamine + hydron + palmitoleate  (cytosol)
   Genes: FCEPGJIK_01742

418. Lysophospholipase L2 (2-acylglycerophosphoethanolamine, n-C18:1) (__Ecoli_panGEMs__LPLIPAL2E181)
   2-Acyl-sn-glycero-3-phosphoethanolamine (n-C18:1) + water => glycerophosphatidylethanolamine + hydron + oleate  (cytosol)
   Genes: FCEPGJIK_01742

419. Lysophospholipase L2 (2-acylglycerophosphoglycerol, n-C18:0) (__Ecoli_panGEMs__LPLIPAL2G180)
   2-Acyl-sn-glycero-3-phosphoglycerol (n-C18:0) + water => sn-glycero-3-phosphoglycerol(1-) + hydron + octadecanoate  (cytosol)
   Genes: FCEPGJIK_01742

420. Lysophospholipase L2 (2-acylglycerophosphoglycerol, n-C14:1) (__Ecoli_panGEMs__LPLIPAL2G141)
   2-Acyl-sn-glycero-3-phosphoglycerol (n-C14:1) + water => sn-glycero-3-phosphoglycerol(1-) + hydron + myristoleate  (cytosol)
   Genes: FCEPGJIK_01742

421. Phospholipase A1 (phosphatidylethanolamine, n-C12:0) (periplasm) (__Ecoli_panGEMs__PLIPA1E120pp)
   water + Phosphatidylethanolamine (didodecanoyl, n-C12:0) => 2-Acyl-sn-glycero-3-phosphoethanolamine (n-C12:0) + dodecanoate + hydron  (periplasm)
   Genes: FCEPGJIK_01746

422. Apolipoprotein N-acyltransferase (phosphatidylethanolamine, periplasm) (__Ecoli_panGEMs__ALPATE160pp)
   Applipoprotein + 1,2-dihexadecanoyl-sn-glycero-3-phosphoethanolamine zwitterion => 2-hexadecanoyl-sn-glycero-3-phosphoethanolamine zwitterion + Lipoprotein  (periplasm)
   Genes: FCEPGJIK_04232 and FCEPGJIK_00463

423. Phospholipase A1 (phosphatidylethanolamine, n-C18:1) (periplasm) (__Ecoli_panGEMs__PLIPA1E181pp)
   water + Phosphatidylethanolamine (dioctadec-11-enoyl, n-C18:1) => 2-Acyl-sn-glycero-3-phosphoethanolamine (n-C18:1) + hydron + oleate  (periplasm)
   Genes: FCEPGJIK_01746

424. Phosphatidylglycerol phosphate phosphatase (periplasm, n-C14:0) (__Ecoli_panGEMs__PGPP140pp)
   water + Phosphatidylglycerophosphate (ditetradecanoyl, n-C14:0) => Phosphatidylglycerol (ditetradecanoyl, n-C14:0) + hydrogenphosphate  (periplasm)
   Genes: FCEPGJIK_00674 or FCEPGJIK_03909

425. Phospholipase A1 (phosphatidylglycerol, n-C14:0) (periplasm) (__Ecoli_panGEMs__PLIPA1G140pp)
   water + Phosphatidylglycerol (ditetradecanoyl, n-C14:0) => 2-Acyl-sn-glycero-3-phosphoglycerol (n-C14:0) + hydron + tetradecanoate  (periplasm)
   Genes: FCEPGJIK_01746

426. Phospholipase A2 (phosphatidylglycerol, n-C14:0) (periplasm) (__Ecoli_panGEMs__PLIPA2G140pp)
   water + Phosphatidylglycerol (ditetradecanoyl, n-C14:0) => 1-tetradecanoyl-sn-glycero-3-phospho-(1'-sn-glycerol)(1-) + hydron + tetradecanoate  (periplasm)
   Genes: FCEPGJIK_01746

427. Cardiolipin synthase (periplasmic, n-C14:0) (__Ecoli_panGEMs__CLPNS140pp)
   2 Phosphatidylglycerol (ditetradecanoyl, n-C14:0) <=> Cardiolipin (tetratetradecanoyl, n-C14:0) + glycerol  (periplasm)
   Genes: FCEPGJIK_03877 or FCEPGJIK_00320

428. Cardiolipin hydrolase (periplasm, n-C14:0) (__Ecoli_panGEMs__CLPNH140pp)
   Cardiolipin (tetratetradecanoyl, n-C14:0) + water => hydron + 1,2-dimyrsitoylphosphatidate(2-) + Phosphatidylglycerol (ditetradecanoyl, n-C14:0)  (periplasm)

429. Phospholipase A2 (phosphatidate, n-C14:0) (periplasm) (__Ecoli_panGEMs__PLIPA2A140pp)
   water + 1,2-dimyrsitoylphosphatidate(2-) => 1-tetradecanoyl-sn-glycerol 3-phosphate + hydron + tetradecanoate  (periplasm)
   Genes: FCEPGJIK_01746

430. Lysophospholipase L1 (2-acylglycerophosphotidate, n-C14:0) (periplasm) (__Ecoli_panGEMs__LPLIPAL1A140pp)
   1-tetradecanoyl-sn-glycerol 3-phosphate + water => sn-glycerol 3-phosphate(2-) + hydron + tetradecanoate  (periplasm)
   Genes: FCEPGJIK_00590

431. Phospholipase A1 (phosphatidate, n-C14:0) (periplasm) (__Ecoli_panGEMs__PLIPA1A140pp)
   water + 1,2-dimyrsitoylphosphatidate(2-) => 2-tetradecanoyl-sn-glycerol 3-phosphate + tetradecanoate  (periplasm)
   Genes: FCEPGJIK_01746

432. Cardiolipin synthase (periplasmic, n-C18:0) (__Ecoli_panGEMs__CLPNS180pp)
   2 Phosphatidylglycerol (dioctadecanoyl, n-C18:0) <=> Cardiolipin (tetraoctadecanoyl, n-C18:0) + glycerol  (periplasm)
   Genes: FCEPGJIK_03877 or FCEPGJIK_00320

433. Cardiolipin hydrolase (periplasm, n-C18:0) (__Ecoli_panGEMs__CLPNH180pp)
   Cardiolipin (tetraoctadecanoyl, n-C18:0) + water => hydron + 1,2-dioctadecanoyl-sn-glycerol 3-phosphate + Phosphatidylglycerol (dioctadecanoyl, n-C18:0)  (periplasm)

434. Phosphatidate phosphatase (periplasmic, n-C18:0) (__Ecoli_panGEMs__PAPA180pp)
   water + 1,2-dioctadecanoyl-sn-glycerol 3-phosphate => 1,2-dioctadecanoyl-sn-glycerol + hydrogenphosphate  (periplasm)
   Genes: FCEPGJIK_03909

435. Phospholipase A2 (phosphatidate, n-C18:0) (periplasm) (__Ecoli_panGEMs__PLIPA2A180pp)
   water + 1,2-dioctadecanoyl-sn-glycerol 3-phosphate => 1-stearoyl-sn-glycero-3-phosphate(2-) + hydron + octadecanoate  (periplasm)
   Genes: FCEPGJIK_01746

436. Phospholipase A1 (phosphatidate, n-C18:0) (periplasm) (__Ecoli_panGEMs__PLIPA1A180pp)
   water + 1,2-dioctadecanoyl-sn-glycerol 3-phosphate => 2-octadecanoyl-sn-glycerol 3-phosphate + octadecanoate  (periplasm)
   Genes: FCEPGJIK_01746

437. Phospholipase A1 (phosphatidylglycerol, n-C18:0) (periplasm) (__Ecoli_panGEMs__PLIPA1G180pp)
   water + Phosphatidylglycerol (dioctadecanoyl, n-C18:0) => 2-Acyl-sn-glycero-3-phosphoglycerol (n-C18:0) + hydron + octadecanoate  (periplasm)
   Genes: FCEPGJIK_01746

438. Phospholipase A2 (phosphatidylglycerol, n-C18:0) (periplasm) (__Ecoli_panGEMs__PLIPA2G180pp)
   water + Phosphatidylglycerol (dioctadecanoyl, n-C18:0) => 1-octadecanoyl-sn-glycero-3-phospho-(1'-sn-glycerol)(1-) + hydron + octadecanoate  (periplasm)
   Genes: FCEPGJIK_01746

439. Cardiolipin synthase (periplasmic, n-C18:1) (__Ecoli_panGEMs__CLPNS181pp)
   2 Phosphatidylglycerol (dioctadec-11-enoyl, n-C18:1) <=> Cardiolipin (tetraoctadec-11-enoyl, n-C18:1) + glycerol  (periplasm)
   Genes: FCEPGJIK_03877 or FCEPGJIK_00320

440. Cardiolipin hydrolase (periplasm, n-C18:1) (__Ecoli_panGEMs__CLPNH181pp)
   Cardiolipin (tetraoctadec-11-enoyl, n-C18:1) + water => hydron + 1,2-dioctadec-11-enoyl-sn-glycerol 3-phosphate + Phosphatidylglycerol (dioctadec-11-enoyl, n-C18:1)  (periplasm)

441. Phospholipase A1 (phosphatidate, n-C18:1) (periplasm) (__Ecoli_panGEMs__PLIPA1A181pp)
   water + 1,2-dioctadec-11-enoyl-sn-glycerol 3-phosphate => 2-octadec-11-enoyl-sn-glycerol 3-phosphate + oleate  (periplasm)
   Genes: FCEPGJIK_01746

442. Phospholipase A2 (phosphatidate, n-C18:1) (periplasm) (__Ecoli_panGEMs__PLIPA2A181pp)
   water + 1,2-dioctadec-11-enoyl-sn-glycerol 3-phosphate => 1-octadec-11-enoyl-sn-glycerol 3-phosphate + hydron + oleate  (periplasm)
   Genes: FCEPGJIK_01746

443. Lysophospholipase L1 (2-acylglycerophosphotidate, n-C18:1) (periplasm) (__Ecoli_panGEMs__LPLIPAL1A181pp)
   1-octadec-11-enoyl-sn-glycerol 3-phosphate + water => sn-glycerol 3-phosphate(2-) + hydron + oleate  (periplasm)
   Genes: FCEPGJIK_00590

444. Phosphatidate phosphatase (periplasmic, n-C18:1) (__Ecoli_panGEMs__PAPA181pp)
   water + 1,2-dioctadec-11-enoyl-sn-glycerol 3-phosphate => 1,2-di-[(11Z)-octadecenoyl]glycerol + hydrogenphosphate  (periplasm)
   Genes: FCEPGJIK_03909

445. Phospholipase A1 (phosphatidylglycerol, n-C18:1) (periplasm) (__Ecoli_panGEMs__PLIPA1G181pp)
   water + Phosphatidylglycerol (dioctadec-11-enoyl, n-C18:1) => 2-Acyl-sn-glycero-3-phosphoglycerol (n-C18:1) + hydron + oleate  (periplasm)
   Genes: FCEPGJIK_01746

446. Phospholipase A2 (phosphatidylglycerol, n-C18:1) (periplasm) (__Ecoli_panGEMs__PLIPA2G181pp)
   water + Phosphatidylglycerol (dioctadec-11-enoyl, n-C18:1) => 1-Acyl-sn-glycero-3-phosphoglycerol (n-C18:1) + hydron + oleate  (periplasm)
   Genes: FCEPGJIK_01746

447. Lysophospholipase L1 (2-acylglycerophosphoglycerol, n-C18:1) (periplasm) (__Ecoli_panGEMs__LPLIPAL1G181pp)
   1-Acyl-sn-glycero-3-phosphoglycerol (n-C18:1) + water => sn-glycero-3-phosphoglycerol(1-) + hydron + oleate  (periplasm)
   Genes: FCEPGJIK_00590

448. Cardiolipin synthase (periplasmic, n-C12:0) (__Ecoli_panGEMs__CLPNS120pp)
   2 Phosphatidylglycerol (didodecanoyl, n-C12:0) <=> Cardiolipin (tetradodecanoyl, n-C12:0) + glycerol  (periplasm)
   Genes: FCEPGJIK_00320 or FCEPGJIK_03877

449. Cardiolipin hydrolase (periplasm, n-C12:0) (__Ecoli_panGEMs__CLPNH120pp)
   Cardiolipin (tetradodecanoyl, n-C12:0) + water => hydron + 1,2-didodecanoyl-sn-glycerol 3-phosphate + Phosphatidylglycerol (didodecanoyl, n-C12:0)  (periplasm)

450. Phosphatidate phosphatase (periplasmic, n-C12:0) (__Ecoli_panGEMs__PAPA120pp)
   water + 1,2-didodecanoyl-sn-glycerol 3-phosphate => 1,2-dilauroyl-sn-glycerol + hydrogenphosphate  (periplasm)
   Genes: FCEPGJIK_03909

451. Phospholipase A2 (phosphatidate, n-C12:0) (periplasm) (__Ecoli_panGEMs__PLIPA2A120pp)
   water + 1,2-didodecanoyl-sn-glycerol 3-phosphate => 1-lauroyl-sn-glycerol 3-phosphate(2-) + dodecanoate + hydron  (periplasm)
   Genes: FCEPGJIK_01746

452. Phospholipase A1 (phosphatidate, n-C12:0) (periplasm) (__Ecoli_panGEMs__PLIPA1A120pp)
   water + 1,2-didodecanoyl-sn-glycerol 3-phosphate => 2-dodecanoyl-sn-glycerol 3-phosphate + dodecanoate  (periplasm)
   Genes: FCEPGJIK_01746

453. Phospholipase A1 (phosphatidylglycerol, n-C12:0) (periplasm) (__Ecoli_panGEMs__PLIPA1G120pp)
   water + Phosphatidylglycerol (didodecanoyl, n-C12:0) => 2-Acyl-sn-glycero-3-phosphoglycerol (n-C12:0) + dodecanoate + hydron  (periplasm)
   Genes: FCEPGJIK_01746

454. Phospholipase A2 (phosphatidylglycerol, n-C12:0) (periplasm) (__Ecoli_panGEMs__PLIPA2G120pp)
   water + Phosphatidylglycerol (didodecanoyl, n-C12:0) => 1-Acyl-sn-glycero-3-phosphoglycerol (n-C12:0) + dodecanoate + hydron  (periplasm)
   Genes: FCEPGJIK_01746

455. Lysophospholipase L1 (2-acylglycerophosphoglycerol, n-C12:0) (periplasm) (__Ecoli_panGEMs__LPLIPAL1G120pp)
   1-Acyl-sn-glycero-3-phosphoglycerol (n-C12:0) + water => dodecanoate + sn-glycero-3-phosphoglycerol(1-) + hydron  (periplasm)
   Genes: FCEPGJIK_00590

456. Cardiolipin synthase (periplasmic, n-C16:0) (__Ecoli_panGEMs__CLPNS160pp)
   2 Phosphatidylglycerol (dihexadecanoyl, n-C16:0) <=> Cardiolipin (tetrahexadecanoyl, n-C16:0) + glycerol  (periplasm)
   Genes: FCEPGJIK_00320 or FCEPGJIK_03877

457. Cardiolipin hydrolase (periplasm, n-C16:0) (__Ecoli_panGEMs__CLPNH160pp)
   Cardiolipin (tetrahexadecanoyl, n-C16:0) + water => hydron + 1,2-dihexadecanoyl-sn-glycerol-3-phosphate(2-) + Phosphatidylglycerol (dihexadecanoyl, n-C16:0)  (periplasm)

458. Apolipoprotein N-acyltransferase (phosphatidylglycerol, periplasm) (__Ecoli_panGEMs__ALPATG160pp)
   Applipoprotein + Phosphatidylglycerol (dihexadecanoyl, n-C16:0) => 2-Acyl-sn-glycero-3-phosphoglycerol (n-C16:0) + Lipoprotein  (periplasm)
   Genes: FCEPGJIK_04232 and FCEPGJIK_00463

459. Phospholipase A2 (phosphatidylglycerol, n-C16:0) (periplasm) (__Ecoli_panGEMs__PLIPA2G160pp)
   water + Phosphatidylglycerol (dihexadecanoyl, n-C16:0) => 1-hexadecanoyl-sn-glycero-3-phospho-(1'-sn-glycerol)(1-) + hydron + hexadecanoate  (periplasm)
   Genes: FCEPGJIK_01746

460. Phospholipase A1 (phosphatidylglycerol, n-C16:0) (periplasm) (__Ecoli_panGEMs__PLIPA1G160pp)
   water + Phosphatidylglycerol (dihexadecanoyl, n-C16:0) => 2-Acyl-sn-glycero-3-phosphoglycerol (n-C16:0) + hydron + hexadecanoate  (periplasm)
   Genes: FCEPGJIK_01746

461. Phospholipase A1 (phosphatidate, n-C16:0) (periplasm) (__Ecoli_panGEMs__PLIPA1A160pp)
   water + 1,2-dihexadecanoyl-sn-glycerol-3-phosphate(2-) => 2-hexadecanoyl-sn-glycerol 3-phosphate + hexadecanoate  (periplasm)
   Genes: FCEPGJIK_01746

462. Cardiolipin synthase (periplasmic, n-C16:1) (__Ecoli_panGEMs__CLPNS161pp)
   2 Phosphatidylglycerol (dihexadec-9-enoyl, n-C16:1) <=> Cardiolipin (tetrahexadec-9-enoyl, n-C16:1) + glycerol  (periplasm)
   Genes: FCEPGJIK_03877 or FCEPGJIK_00320

463. Cardiolipin hydrolase (periplasm, n-C16:1) (__Ecoli_panGEMs__CLPNH161pp)
   Cardiolipin (tetrahexadec-9-enoyl, n-C16:1) + water => hydron + 1,2-dihexadec-9-enoyl-sn-glycerol 3-phosphate + Phosphatidylglycerol (dihexadec-9-enoyl, n-C16:1)  (periplasm)

464. Phosphatidate phosphatase (periplasmic, n-C16:1) (__Ecoli_panGEMs__PAPA161pp)
   water + 1,2-dihexadec-9-enoyl-sn-glycerol 3-phosphate => 1,2-di-palmitoleoyl-2-sn-glycerol + hydrogenphosphate  (periplasm)
   Genes: FCEPGJIK_03909

465. Phospholipase A2 (phosphatidate, n-C16:1) (periplasm) (__Ecoli_panGEMs__PLIPA2A161pp)
   water + 1,2-dihexadec-9-enoyl-sn-glycerol 3-phosphate => 1-hexadec-9-enoyl-sn-glycerol 3-phosphate + hydron + palmitoleate  (periplasm)
   Genes: FCEPGJIK_01746

466. Lysophospholipase L1 (2-acylglycerophosphotidate, n-C16:1) (periplasm) (__Ecoli_panGEMs__LPLIPAL1A161pp)
   1-hexadec-9-enoyl-sn-glycerol 3-phosphate + water => sn-glycerol 3-phosphate(2-) + hydron + palmitoleate  (periplasm)
   Genes: FCEPGJIK_00590

467. Phospholipase A1 (phosphatidate, n-C16:1) (periplasm) (__Ecoli_panGEMs__PLIPA1A161pp)
   water + 1,2-dihexadec-9-enoyl-sn-glycerol 3-phosphate => 2-hexadec-9-enoyl-sn-glycerol 3-phosphate + palmitoleate  (periplasm)
   Genes: FCEPGJIK_01746

468. Phospholipase A1 (phosphatidylglycerol, n-C16:1) (periplasm) (__Ecoli_panGEMs__PLIPA1G161pp)
   water + Phosphatidylglycerol (dihexadec-9-enoyl, n-C16:1) => 2-Acyl-sn-glycero-3-phosphoglycerol (n-C16:1) + hydron + palmitoleate  (periplasm)
   Genes: FCEPGJIK_01746

469. Phospholipase A2 (phosphatidylglycerol, n-C16:1) (periplasm) (__Ecoli_panGEMs__PLIPA2G161pp)
   water + Phosphatidylglycerol (dihexadec-9-enoyl, n-C16:1) => 1-Acyl-sn-glycero-3-phosphoglycerol (n-C16:1) + hydron + palmitoleate  (periplasm)
   Genes: FCEPGJIK_01746

470. Lysophospholipase L1 (2-acylglycerophosphoglycerol, n-C16:1) (periplasm) (__Ecoli_panGEMs__LPLIPAL1G161pp)
   1-Acyl-sn-glycero-3-phosphoglycerol (n-C16:1) + water => sn-glycero-3-phosphoglycerol(1-) + hydron + palmitoleate  (periplasm)
   Genes: FCEPGJIK_00590

471. Cardiolipin synthase (periplasmic, n-C14:1) (__Ecoli_panGEMs__CLPNS141pp)
   2 Phosphatidylglycerol (ditetradec-7-enoyl, n-C14:1) <=> Cardiolipin (tetratetradec-7-enoyl, n-C14:1) + glycerol  (periplasm)
   Genes: FCEPGJIK_03877 or FCEPGJIK_00320

472. Cardiolipin hydrolase (periplasm, n-C14:1) (__Ecoli_panGEMs__CLPNH141pp)
   Cardiolipin (tetratetradec-7-enoyl, n-C14:1) + water => hydron + 1,2-ditetradec-7-enoyl-sn-glycerol 3-phosphate + Phosphatidylglycerol (ditetradec-7-enoyl, n-C14:1)  (periplasm)

473. Phosphatidate phosphatase (periplasmic, n-C14:1) (__Ecoli_panGEMs__PAPA141pp)
   water + 1,2-ditetradec-7-enoyl-sn-glycerol 3-phosphate => 1,2-di-(7Z-tetradecenoyl)-sn-glycerol + hydrogenphosphate  (periplasm)
   Genes: FCEPGJIK_03909

474. Phospholipase A2 (phosphatidate, n-C14:1) (periplasm) (__Ecoli_panGEMs__PLIPA2A141pp)
   water + 1,2-ditetradec-7-enoyl-sn-glycerol 3-phosphate => 1-tetradec-7-enoyl-sn-glycerol 3-phosphate + hydron + myristoleate  (periplasm)
   Genes: FCEPGJIK_01746